One subsystem of Path2Models BMID000000141458, a genome-scale metabolic model of Campylobacter jejuni subsp. doylei (strain ATCC BAA-1458 / RM4099 / 269.97): 9 reactions and 6 genes.
The model assigns no subsystems; reactions are grouped by the KEGG pathway of their KEGG reaction, so a group may be only a fragment of its pathway. Arrows are two-way because the pipeline did not curate directions.

- H(+) + 6-O-phosphono-D-glucono-1,5-lactone + NADPH <-> NADP(+) + beta-D-glucose 6-phosphate(2-) in the intracellular. D-glucose-6-phosphate:NADP+ 1-oxidoreductase (EC 1.1.1.49), encoded by JJD26997_1270. KEGG R00835, R02736.
- CO(2) + 2-oxoglutarate + NADPH <-> NADP(+) + isocitrate(3-) in the intracellular. Isocitrate:NADP+ oxidoreductase (decarboxylating) (EC 1.1.1.42), encoded by JJD26997_1399. KEGG R00267.
- H2O + R-S-Glutathione <-> H(+) + R-S-Cysteinylglycine + L-glutamate in the intracellular. (5-Glutamyl)-peptide:amino-acid 5-glutamyltransferase (EC 2.3.2.2), encoded by JJD26997_0042. KEGG R03916.
- H2O + R-S-Cysteinylglycine <-> S-alkyl-L-cysteine + glycine in the intracellular. R04951 (EC 3.4.11.1, 3.4.11.2, 3.4.11.23, 3.4.13.-), encoded by JJD26997_0885 or JJD26997_0809. KEGG R04951.
- H2O + L-cysteinylglycine <-> glycine + L-cysteine zwitterion in the intracellular. L-cysteinylglycine dipeptidase (EC 3.4.11.1, 3.4.11.2, 3.4.11.23, 3.4.13.-, 3.4.13.18, 3.4.13.3), encoded by JJD26997_0885 or JJD26997_0809. KEGG R00899.
- H2O + glutathione <-> L-cysteinylglycine + L-glutamate in the intracellular. glutathione gamma-glutamylaminopeptidase (EC 2.3.2.2, 3.4.11.4, 3.4.19.13), encoded by JJD26997_0042. KEGG R00494.
- H(+) + an L-amino acid + glutathione <-> 5-L-glutamyl amino acid + L-cysteinylglycine in the intracellular. glutathione:L-amino-acid 5-glutamyltransferase (EC 2.3.2.2), encoded by JJD26997_0042. KEGG R01262.
- H(+) + glutathionylspermidinium(2+) + ADP + phosphate <-> spermidine(3+) + ATP + glutathione in the intracellular. gamma-L-glutamyl-L-cysteinyl-glycine:spermidine ligase (ADP-forming) (EC 6.3.1.8, 6.3.1.9), encoded by JJD26997_1585. KEGG R01917.
- spermidine(3+) + glutathione <-> glutathionylspermidinium(2+) + H2O in the intracellular. gamma-L-glutamyl-L-cysteinyl-glycine:spermidine amidase (EC 3.5.1.-, 3.5.1.78), encoded by JJD26997_1585. KEGG R01918.

Subsystem: Glutathione metabolism